A KEGG organism pathway
Organism: Pseudomonas sp. UW4 (Prokaryotes > Bacteria > other Gammaproteobacteria > Pseudomonas)
Derived from the reference map by orthology, which does not show that the pathway is active here.

[Reaction sequence 1 (genes listed for only part of it)]
(1) Acetyl-CoA <=> Acetoacetyl-CoA. 2 Acetyl-CoA <=> CoA + Acetoacetyl-CoA (R00238, EC 2.3.1.9). Catalysed by acetyl-CoA C-acetyltransferase: atoB (PputUW4_01994), PputUW4_01654, PputUW4_00575, PputUW4_03684, PputUW4_02464, PputUW4_01695, PputUW4_01593.
(2) Acetoacetyl-CoA + Acetyl-CoA => (S)-3-Hydroxy-3-methylglutaryl-CoA. Reaction R01978. No gene is listed for this step.
(3) (S)-3-Hydroxy-3-methylglutaryl-CoA => Acetoacetate + Acetyl-CoA. (S)-3-Hydroxy-3-methylglutaryl-CoA <=> Acetyl-CoA + Acetoacetate (R01360, EC 4.1.3.4). Catalysed by hydroxymethylglutaryl-CoA lyase: PputUW4_01767, PputUW4_03010.
(4) Acetoacetate <=> (R)-3-Hydroxybutanoate. (R)-3-Hydroxybutanoate + NAD+ <=> Acetoacetate + NADH + H+ (R01361, EC 1.1.1.30). Catalysed by 3-hydroxybutyrate dehydrogenase: PputUW4_02373.
(5) From the product of step 3: Acetoacetate => Acetone. Reaction R01366. No gene is listed for this step.

[Further reactions]
- 4-Aminobutanoate <=> Succinate semialdehyde. 4-Aminobutanoate + 2-Oxoglutarate <=> Succinate semialdehyde + L-Glutamate (R01648, EC 2.6.1.19). Catalysed by 5-aminovalerate/4-aminobutyrate aminotransferase: gabT1 (PputUW4_00147).
- Succinate semialdehyde => Succinate. Succinate semialdehyde + NAD+ + H2O <=> Succinate + NADH + H+ (R00713, EC 1.2.1.16, 1.2.1.24). Catalysed by succinate-semialdehyde dehydrogenase / glutarate-semialdehyde dehydrogenase: gabD2 (PputUW4_03199), gabD1 (PputUW4_00146); succinate-semialdehyde dehydrogenase: PputUW4_03323.
- Succinate semialdehyde => Succinate. Succinate semialdehyde + NADP+ + H2O <=> Succinate + NADPH + H+ (R00714, EC 1.2.1.16, 1.2.1.79). Catalysed by succinate-semialdehyde dehydrogenase / glutarate-semialdehyde dehydrogenase: gabD2, gabD1; succinate-semialdehyde dehydrogenase: PputUW4_03323.
- Acetoacetate <=> Acetoacetyl-CoA. Succinyl-CoA + Acetoacetate <=> Succinate + Acetoacetyl-CoA (R00410, EC 2.8.3.5). Catalysed by 3-oxoacid CoA-transferase subunit A: PputUW4_01996; 3-oxoacid CoA-transferase subunit B: PputUW4_01995.
- Acetoacetate => Acetoacetyl-CoA. ATP + Acetoacetate + CoA <=> AMP + Diphosphate + Acetoacetyl-CoA (R01357, EC 6.2.1.16). Catalysed by acetoacetyl-CoA synthetase: PputUW4_02372.
- Succinate <=> Fumarate. Quinone + Succinate <=> Hydroquinone + Fumarate (R02164, EC 1.3.5.1). Catalysed by succinate dehydrogenase flavoprotein subunit: sdhA (PputUW4_03803); succinate dehydrogenase iron-sulfur subunit: sdhB (PputUW4_03802); succinate dehydrogenase cytochrome b subunit: sdhC (PputUW4_03805); succinate dehydrogenase membrane anchor subunit: sdhD (PputUW4_03804).
- Pyruvate => (S)-2-Acetolactate. (S)-2-Acetolactate + CO2 <=> 2 Pyruvate (R00226, EC 2.2.1.6). Catalysed by acetolactate synthase I/II/III large subunit: PputUW4_04355, ilvB (PputUW4_04613), PputUW4_00877; acetolactate synthase I/III small subunit: ilvH (PputUW4_04612).
- Butanal => Butanoyl-CoA. Butanal + CoA + NAD+ <=> Butanoyl-CoA + NADH + H+ (R01172, EC 1.2.1.10, 1.2.1.87). Catalysed by acetaldehyde/propanal dehydrogenase: mhpF (PputUW4_01661).
- Butanoyl-CoA => Crotonoyl-CoA. Butanoyl-CoA + FAD <=> FADH2 + Crotonoyl-CoA (R01175, EC 1.3.8.1). Catalysed by butyryl-CoA dehydrogenase: PputUW4_02465.
- Crotonoyl-CoA <=> (S)-3-Hydroxybutanoyl-CoA. (S)-3-Hydroxybutanoyl-CoA <=> Crotonoyl-CoA + H2O (R03026, EC 4.2.1.150, 4.2.1.17). Catalysed by enoyl-CoA hydratase: PputUW4_02466; short-chain-enoyl-CoA hydratase: PputUW4_01741; 3-hydroxyacyl-CoA dehydrogenase / enoyl-CoA hydratase / 3-hydroxybutyryl-CoA epimerase: fadJ (PputUW4_03683); 3-hydroxyacyl-CoA dehydrogenase / enoyl-CoA hydratase / 3-hydroxybutyryl-CoA epimerase / enoyl-CoA isomerase: fadB (PputUW4_03523).
- (S)-3-Hydroxybutanoyl-CoA <=> Acetoacetyl-CoA. (S)-3-Hydroxybutanoyl-CoA + NAD+ <=> Acetoacetyl-CoA + NADH + H+ (R01975, EC 1.1.1.35). Catalysed by 3-hydroxyacyl-CoA dehydrogenase / enoyl-CoA hydratase / 3-hydroxybutyryl-CoA epimerase: fadJ; 3-hydroxyacyl-CoA dehydrogenase / enoyl-CoA hydratase / 3-hydroxybutyryl-CoA epimerase / enoyl-CoA isomerase: fadB.
- (S)-3-Hydroxybutanoyl-CoA <=> Acetoacetyl-CoA. (S)-3-Hydroxybutanoyl-CoA + NADP+ <=> Acetoacetyl-CoA + NADPH + H+ (R01976, EC 1.1.1.157). Catalysed by 3-hydroxybutyryl-CoA dehydrogenase: PputUW4_03317.
- (S)-3-Hydroxybutanoyl-CoA <=> (R)-3-Hydroxybutanoyl-CoA (R03276, EC 5.1.2.3). Catalysed by 3-hydroxyacyl-CoA dehydrogenase / enoyl-CoA hydratase / 3-hydroxybutyryl-CoA epimerase: fadJ; 3-hydroxyacyl-CoA dehydrogenase / enoyl-CoA hydratase / 3-hydroxybutyryl-CoA epimerase / enoyl-CoA isomerase: fadB.
- (R)-3-Hydroxybutanoyl-CoA <=> Crotonoyl-CoA. (R)-3-Hydroxybutanoyl-CoA <=> Crotonoyl-CoA + H2O (R03027, EC 4.2.1.55). Catalysed by 3-hydroxybutyryl-CoA dehydratase: PputUW4_04244.
- (R)-3-Hydroxybutanoyl-CoA <=> Poly-beta-hydroxybutyrate. n (R)-3-Hydroxybutanoyl-CoA <=> Poly-beta-hydroxybutyrate + n CoA (R04254, EC 2.3.1.304). Catalysed by poly[(R)-3-hydroxyalkanoate] polymerase subunit PhaC: phaC2 (PputUW4_00331), phaC1_1 (PputUW4_00333), phaC1_2 (PputUW4_02300).
- 2-Hydroxyglutarate <=> 2-Hydroxyglutaryl-CoA. Acetyl-CoA + 2-Hydroxyglutarate <=> Acetate + 2-Hydroxyglutaryl-CoA (R04000, EC 2.8.3.12). Catalysed by glutaconate CoA-transferase, subunit A: catI (PputUW4_01201); glutaconate CoA-transferase, subunit B: catJ (PputUW4_01202), PputUW4_01689.
- Succinyl-CoA <=> Succinate. Succinyl-CoA + Acetate <=> Acetyl-CoA + Succinate (R10343, EC 2.8.3.18). Catalysed by succinyl-CoA:acetate CoA-transferase: cat1 (PputUW4_00103).

The pathway described above: Butanoate metabolism - Pseudomonas sp. UW4
KEGG pathway ppuu00650
Class: Metabolism > Carbohydrate metabolism
